Valine, leucine and isoleucine biosynthesis in Escherichia coli KO11FL
Subsystem of Unknown_SEED_model (yw595/SEED), a genome-scale metabolic model of Escherichia coli KO11FL. It holds 10 reactions and 7 genes.
The model file names no subsystems; reactions are grouped by the subsystem or pathway that their identifiers have in BiGG, VMH, KEGG or MetaCyc, so a group may be only a fragment of its pathway.

1. 2-Isopropylmalate hydro-lyase, EC 4.2.1.33
   2-Isopropylmalate <=> H2O + 2-Isopropylmaleate  (cytosol)
   Genes: peg.1654 and peg.1655

2. 3-Isopropylmalate hydro-lyase, EC 4.2.1.33
   3-Isopropylmalate <=> H2O + 2-Isopropylmaleate  (cytosol)
   Genes: peg.1654 and peg.1655

3. 3-Carboxy-3-hydroxy-4-methylpentanoate 3-methyl-2-oxobutanoate-lyase, EC 4.1.3.12
   CoA + H+ + 2-Isopropylmalate <=> H2O + Acetyl-CoA + 3-Methyl-2-oxobutanoate  (cytosol)
   Genes: peg.1652

4. L-Valine:pyruvate aminotransferase, EC 2.6.1.66
   Pyruvate + L-Valine <=> L-Alanine + 3-Methyl-2-oxobutanoate  (cytosol)
   Genes: peg.4544

5. (S)-2-Aceto-2-hydroxybutanoate:NADP+ oxidoreductase (isomerizing), EC 1.1.1.86
   2-Aceto-2-hydroxybutanoate <=> (R)-3-Hydroxy-3-methyl-2-oxopentanoate  (cytosol)
   Genes: peg.3106

6. (R)-2,3-Dihydroxy-3-methylpentanoate:NADP+ oxidoreductase, EC 1.1.1.86
   NADP + 2,3-Dihydroxy-3-methylvalerate <=> NADPH + H+ + (R)-3-Hydroxy-3-methyl-2-oxopentanoate  (cytosol)
   Genes: peg.3106

7. (R)-2,3-Dihydroxy-3-methylbutanoate:NADP+ oxidoreductase, EC 1.1.1.86
   NADP + 2,3-Dihydroxy-isovalerate <=> NADPH + H+ + 2-Oxo-3-hydroxyisovalerate  (cytosol)
   Genes: peg.3106

8. (R)-2,3-Dihydroxy-3-methylpentanoate hydro-lyase, EC 4.2.1.9
   2,3-Dihydroxy-3-methylvalerate <=> H2O + 3MOP  (cytosol)
   Genes: peg.3109

9. 3-Isopropylmalate:NAD+ oxidoreductase, EC 1.1.1.85
   NAD + 3-Isopropylmalate <=> NADH + H+ + 2-isopropyl-3-oxosuccinate  (cytosol)
   Genes: peg.1653

10. 2-Oxo-4-methyl-3-carboxypentanoate decarboxylation
   CO2 + 4MOP <=> H+ + 2-isopropyl-3-oxosuccinate  (cytosol)
   Genes: none (spontaneous)